One subsystem of AGORA2 Acinetobacter calcoaceticus TG19593, a genome-scale metabolic model of Acinetobacter calcoaceticus TG19593, version 2.01: 23 reactions and 39 genes.

1. 3-deoxy-D-arabino-heptulosonate 7-phosphate synthetase, EC 4.1.2.15
   D-Erythrose 4-phosphate + H2O + Phosphoenolpyruvate → 2-Dehydro-3-deoxy-D-arabino-heptonate 7-phosphate + phosphate  (cytosol)
   Genes: (B791_RS0103250 or B791_RS0116085) and unknown genes
   MetaNetX MNXR1486

2. 3-dehydroquinate synthase, EC 4.2.3.4
   2-Dehydro-3-deoxy-D-arabino-heptonate 7-phosphate → 3-Dehydroquinate + phosphate  (cytosol)
   Genes: WP_017390952.1 or B791_RS0105465
   MetaNetX MNXR1594

3. 3-dehydroquinate dehydratase, irreversible, EC 4.2.1.10
   3-Dehydroquinate → 3-Dehydroshikimate + H2O  (cytosol)
   Genes: B791_RS0109610 or B791_RS0115475 or aroQ [WP_003652261.1]
   MetaNetX MNXR55233

4. 3-Dehydroshikimate hydro-lyase, EC 4.2.1.118
   3-Dehydroshikimate → Protocatechuate + H2O  (cytosol)
   Genes: WP_017391418.1 or B791_RS0109615
   MetaNetX MNXR68718

5. shikimate dehydrogenase, EC 1.1.1.25
   3-Dehydroshikimate + H+ + NADPH ⇌ NADP+ + Shikimate  (cytosol)
   Genes: B791_RS0105880 or WP_017391001.1
   MetaNetX MNXR55917

6. shikimate kinase, EC 2.7.1.71
   ATP + Shikimate → ADP + H+ + Shikimate 5-phosphate  (cytosol)
   Genes: 1221295.3.1062_1.peg
   MetaNetX MNXR4842

7. 3-phosphoshikimate 1-carboxyvinyltransferase, EC 2.5.1.19
   Phosphoenolpyruvate + Shikimate 5-phosphate ⇌ 5-O-(1-Carboxyvinyl)-3-phosphoshikimate + phosphate  (cytosol)
   Genes: 1221295.3.2744_23.peg
   MetaNetX MNXR4464

8. chorismate synthase, EC 4.2.3.5
   5-O-(1-Carboxyvinyl)-3-phosphoshikimate → chorismate + phosphate  (cytosol)
   Genes: 1221295.3.666_9.peg
   MetaNetX MNXR1160

9. chorismate mutase, EC 5.4.99.5
   chorismate → Prephenate  (cytosol)
   Genes: 1221295.3.2743_10_13.peg
   MetaNetX MNXR1159

10. L-arogenate:2-oxoglutarate aminotransferase, EC 2.6.1.57
   L-Arogenate + Oxaloacetate ⇌ L-aspartate + Prephenate  (cytosol)
   Genes: 1221295.3.1265_21.peg or 1221295.3.1331_21.peg or 1221295.3.1921_16.peg or 1221295.3.2721_21.peg or 1221295.3.2979_21.peg or 1221295.3.307_21.peg or 1221295.3.3073_21.peg or 1221295.3.3377_20.peg or 1221295.3.415_21.peg or 1221295.3.429_21.peg or 1221295.3.466_21.peg
   MetaNetX MNXR8691

11. prephenate dehydratase, EC 4.2.1.51
   H+ + Prephenate → CO2 + H2O + keto-phenylpyruvate  (cytosol)
   Genes: 1221295.3.2743_10_13.peg
   MetaNetX MNXR4404

12. Phenylalanine Transaminase, EC 2.6.1.1, 2.6.1.42, 2.6.1.5, 2.6.1.57, 2.6.1.58, 2.6.1.9
   2-Oxoglutarate + L-phenylalanine ⇌ L-glutamate + keto-phenylpyruvate  (cytosol)
   Genes: 1221295.3.1265_21.peg or 1221295.3.1331_21.peg or 1221295.3.1921_16.peg or 1221295.3.2721_21.peg or 1221295.3.2979_21.peg or 1221295.3.307_21.peg or 1221295.3.3073_21.peg or 1221295.3.3377_20.peg or 1221295.3.415_21.peg or 1221295.3.429_21.peg or 1221295.3.466_21.peg
   Rhea 25155; KEGG R00694; MetaNetX MNXR102631

13. Phenylpyruvate:Oxygen Oxidoreductase (Hydroxylating, Decarboxylating), EC 1.13.11.27
   O2 + keto-phenylpyruvate → 2-Hydroxyphenylacetate + CO2  (cytosol)
   Genes: (WP_005037867.1 or B791_RS0106720) or (WP_005037867.1 or B791_RS0106720)
   Rhea 31110; KEGG R01372; MetaNetX MNXR103126

14. Quinate:NAD+ 5-oxidoreductase
   NAD+ + Quinate ⇌ 3-Dehydroquinate + H+ + NADH  (cytosol)
   Genes: WP_017391420.1

15. Phenolic phosphate Hydrolase
   CO2 + H2O + Phenylphosphate ⇌ 4-hydroxybenzoate + 2 H+ + phosphate  (cytosol)
   Genes: WP_017390427.1

16. L-Phenylalanine Carboxy-Lyase, EC 4.1.1.28, 4.1.1.53
   H+ + L-phenylalanine → CO2 + 2-phenylethanamine  (cytosol)
   Genes: B791_RS0106890 or WP_003654312.1
   Rhea 19720; KEGG R00699; MetaNetX MNXR102650

17. Phenethylamine Oxidase, EC 1.4.3.21, 1.4.3.4, 1.4.3.6
   H2O + O2 + 2-phenylethanamine → Hydrogen peroxide + Ammonium + phenylacetaldehyde  (cytosol)
   Genes: DY143_RS17725 [WP_044425777.1]
   Rhea 25268; KEGG R02613; MetaNetX MNXR102461

18. Phenylacetaldehyde:NAD+ Oxidoreductase Phenylalanine Metabolism Styrene Degradation, EC 1.2.1.5
   H2O + NAD+ + phenylacetaldehyde → 2 H+ + NADH + phenylacetate  (cytosol)
   Genes: B791_RS0109755
   MetaNetX MNXR652

19. Phenylacetate Coenzyme A Ligase, EC 6.2.1.30
   ATP + CoA + phenylacetate → AMP + phenylacetyl-CoA(4-) + Diphosphate  (cytosol)
   Genes: B791_RS0101665
   Rhea 20959; KEGG R02539; MetaNetX MNXR102315

20. predicted multicomponent oxygenase/reductase subunit for phenylacetic acid degradation, EC 1.14.13.149
   H2O + O2 + phenylacetyl-CoA(4-) → cis-dihydrodiol derivative of phenylacetyl-CoA  (cytosol)

21. Beta-ketoadipyl-CoA thiolase, EC 2.3.1.16
   CoA + cis-dihydrodiol derivative of phenylacetyl-CoA + H2O → Acetyl-CoA + 3-hydroxyadipyl-CoA  (cytosol)

22. L-Phenylalanine ammonia-lyase
   L-phenylalanine ⇌ trans-Cinnamate + Ammonium  (cytosol)
   Genes: B791_RS0106660 or hutH [WP_003654215.1] or WP_017391276.1

23. Quinate:pyrroloquinoline-quinone 5-oxidoreductase, EC 1.1.99.25
   Pyrroloquinoline-quinone + Quinate → 3-Dehydroquinate + Reduced pyrroloquinoline-quinone  (cytosol)
   Genes: B791_RS0109625
   MetaNetX MNXR84091

Genes: 1221295.3.2743_10_13.peg, 1221295.3.666_9.peg, B791_RS0103250, B791_RS0116085, WP_017390952.1, B791_RS0105465, B791_RS0109610, B791_RS0115475, aroQ, WP_017391418.1, B791_RS0109615, 1221295.3.1265_21.peg, 1221295.3.1331_21.peg, 1221295.3.1921_16.peg, 1221295.3.2721_21.peg, 1221295.3.2979_21.peg, 1221295.3.307_21.peg, 1221295.3.3073_21.peg, 1221295.3.3377_20.peg, 1221295.3.415_21.peg, 1221295.3.429_21.peg, 1221295.3.466_21.peg, B791_RS0101665, DY143_RS17725, WP_017390427.1, B791_RS0106890, WP_003654312.1, WP_005037867.1, B791_RS0106720, 1221295.3.2744_23.peg, B791_RS0106660, hutH, WP_017391276.1, WP_017391420.1, B791_RS0109625, B791_RS0105880, WP_017391001.1, 1221295.3.1062_1.peg, B791_RS0109755

Subsystem: Phenylalanine metabolism